A KEGG organism pathway
Organism: Paroceanicella profunda (Prokaryotes > Bacteria > Alphaproteobacteria > Paroceanicella) (part 1 of 3)
Derived from the reference map by orthology, which does not show that the pathway is active here.

[Reaction sequence 1]
Step 1: Pyruvate <=> (S)-2-Acetolactate. (S)-2-Acetolactate + CO2 <=> 2 Pyruvate (R00226, EC 2.2.1.6). Catalysed by acetolactate synthase I/II/III large subunit: FDP22_00960, FDP22_04200, FDP22_04535, FDP22_07345; acetolactate synthase I/III small subunit: ilvN (FDP22_00965).
Step 2: (S)-2-Acetolactate <=> 3-Hydroxy-3-methyl-2-oxobutanoic acid (R05071, EC 1.1.1.86). Catalysed by ketol-acid reductoisomerase: ilvC (FDP22_00970).
Step 3: 3-Hydroxy-3-methyl-2-oxobutanoic acid <=> (R)-2,3-Dihydroxy-3-methylbutanoate. (R)-2,3-Dihydroxy-3-methylbutanoate + NADP+ <=> 3-Hydroxy-3-methyl-2-oxobutanoic acid + NADPH + H+ (R04440, EC 1.1.1.86). Catalysed by ketol-acid reductoisomerase: ilvC.
* Alternative to steps 2-3: (S)-2-Acetolactate => (R)-2,3-Dihydroxy-3-methylbutanoate. (R)-2,3-Dihydroxy-3-methylbutanoate + NADP+ <=> (S)-2-Acetolactate + NADPH + H+ (R04439, EC 1.1.1.86). Catalysed by ketol-acid reductoisomerase: ilvC.
Step 4: (R)-2,3-Dihydroxy-3-methylbutanoate <=> 3-Methyl-2-oxobutanoic acid. (R)-2,3-Dihydroxy-3-methylbutanoate <=> 3-Methyl-2-oxobutanoic acid + H2O (R04441, EC 4.2.1.9). Catalysed by dihydroxy-acid dehydratase: ilvD (FDP22_03470), FDP22_13195, FDP22_21365.
Step 5: 3-Methyl-2-oxobutanoic acid <=> L-Valine. L-Valine + 2-Oxoglutarate <=> 3-Methyl-2-oxobutanoic acid + L-Glutamate (R01214, EC 2.6.1.42). Catalysed by branched-chain amino acid aminotransferase: FDP22_04505, FDP22_04660, FDP22_08240, FDP22_20785.
Step 6: New starting compound: 2-Oxobutanoate <=> (S)-2-Aceto-2-hydroxybutanoate. Pyruvate + 2-Oxobutanoate <=> (S)-2-Aceto-2-hydroxybutanoate + CO2 (R08648, EC 2.2.1.6). Catalysed by acetolactate synthase I/II/III large subunit: FDP22_00960, FDP22_04200, FDP22_04535, FDP22_07345; acetolactate synthase I/III small subunit: ilvN.
Step 7: (S)-2-Aceto-2-hydroxybutanoate <=> (R)-3-Hydroxy-3-methyl-2-oxopentanoate (R05069, EC 1.1.1.86). Catalysed by ketol-acid reductoisomerase: ilvC.
Step 8: (R)-3-Hydroxy-3-methyl-2-oxopentanoate <=> (R)-2,3-Dihydroxy-3-methylpentanoate. (R)-2,3-Dihydroxy-3-methylpentanoate + NADP+ <=> (R)-3-Hydroxy-3-methyl-2-oxopentanoate + NADPH + H+ (R05068, EC 1.1.1.86). Catalysed by ketol-acid reductoisomerase: ilvC.
Step 9: (R)-2,3-Dihydroxy-3-methylpentanoate <=> (S)-3-Methyl-2-oxopentanoic acid. (R)-2,3-Dihydroxy-3-methylpentanoate <=> (S)-3-Methyl-2-oxopentanoic acid + H2O (R05070, EC 4.2.1.9). Catalysed by dihydroxy-acid dehydratase: ilvD, FDP22_13195, FDP22_21365.
Step 10: (S)-3-Methyl-2-oxopentanoic acid <=> L-Isoleucine. L-Isoleucine + 2-Oxoglutarate <=> (S)-3-Methyl-2-oxopentanoic acid + L-Glutamate (R02199, EC 2.6.1.42). Catalysed by branched-chain amino acid aminotransferase: FDP22_04505, FDP22_04660, FDP22_08240, FDP22_20785.

[Reaction sequence 2]
Step 1: D-Glyceraldehyde 3-phosphate + Pyruvate <=> 1-Deoxy-D-xylulose 5-phosphate. Pyruvate + D-Glyceraldehyde 3-phosphate <=> 1-Deoxy-D-xylulose 5-phosphate + CO2 (R05636, EC 2.2.1.7). Catalysed by 1-deoxy-D-xylulose-5-phosphate synthase: dxs (FDP22_04630).
Step 2: 1-Deoxy-D-xylulose 5-phosphate <=> 2-C-Methyl-D-erythritol 4-phosphate. 2-C-Methyl-D-erythritol 4-phosphate + NADP+ <=> 1-Deoxy-D-xylulose 5-phosphate + NADPH + H+ (R05688, EC 1.1.1.267). Catalysed by 1-deoxy-D-xylulose-5-phosphate reductoisomerase: FDP22_13670.
Step 3: 2-C-Methyl-D-erythritol 4-phosphate <=> 4-(Cytidine 5'-diphospho)-2-C-methyl-D-erythritol. 2-C-Methyl-D-erythritol 4-phosphate + CTP <=> 4-(Cytidine 5'-diphospho)-2-C-methyl-D-erythritol + Diphosphate (R05633, EC 2.7.7.60). Catalysed by 2-C-methyl-D-erythritol 4-phosphate cytidylyltransferase / 2-C-methyl-D-erythritol 2,4-cyclodiphosphate synthase: FDP22_14550.
Step 4: 4-(Cytidine 5'-diphospho)-2-C-methyl-D-erythritol <=> 2-Phospho-4-(cytidine 5'-diphospho)-2-C-methyl-D-erythritol. 4-(Cytidine 5'-diphospho)-2-C-methyl-D-erythritol + ATP <=> 2-Phospho-4-(cytidine 5'-diphospho)-2-C-methyl-D-erythritol + ADP (R05634, EC 2.7.1.148). Catalysed by 4-diphosphocytidyl-2-C-methyl-D-erythritol kinase: FDP22_11810.
Step 5: 2-Phospho-4-(cytidine 5'-diphospho)-2-C-methyl-D-erythritol <=> 2-C-Methyl-D-erythritol 2,4-cyclodiphosphate. 2-Phospho-4-(cytidine 5'-diphospho)-2-C-methyl-D-erythritol <=> 2-C-Methyl-D-erythritol 2,4-cyclodiphosphate + CMP (R05637, EC 4.6.1.12). Catalysed by 2-C-methyl-D-erythritol 4-phosphate cytidylyltransferase / 2-C-methyl-D-erythritol 2,4-cyclodiphosphate synthase: FDP22_14550.
Step 6: 2-C-Methyl-D-erythritol 2,4-cyclodiphosphate <=> 1-Hydroxy-2-methyl-2-butenyl 4-diphosphate. 2-C-Methyl-D-erythritol 2,4-cyclodiphosphate + 2 Reduced ferredoxin <=> 1-Hydroxy-2-methyl-2-butenyl 4-diphosphate + H2O + 2 Oxidized ferredoxin (R08689, EC 1.17.7.1). Catalysed by (E)-4-hydroxy-3-methylbut-2-enyl-diphosphate synthase: ispG (FDP22_12330). Alternatively: 1-Hydroxy-2-methyl-2-butenyl 4-diphosphate + H2O + Oxidized flavodoxin <=> 2-C-Methyl-D-erythritol 2,4-cyclodiphosphate + Reduced flavodoxin (R10859, EC 1.17.7.3). Catalysed by (E)-4-hydroxy-3-methylbut-2-enyl-diphosphate synthase: ispG.
Step 7: 1-Hydroxy-2-methyl-2-butenyl 4-diphosphate <=> Isopentenyl diphosphate. 1-Hydroxy-2-methyl-2-butenyl 4-diphosphate + 2 Reduced ferredoxin + 2 H+ <=> Isopentenyl diphosphate + 2 Oxidized ferredoxin + H2O (R05884, EC 1.17.7.4). Catalysed by 4-hydroxy-3-methylbut-2-en-1-yl diphosphate reductase: ispH (FDP22_10520).
Step 8: Isopentenyl diphosphate <=> Dimethylallyl diphosphate (R01123, EC 5.3.3.2). Catalysed by isopentenyl-diphosphate Delta-isomerase: FDP22_06170.

[Reaction sequence 3]
Step 1: Chorismate <=> Anthranilate. Chorismate + Ammonia <=> Anthranilate + Pyruvate + H2O (R00985, EC 4.1.3.27). Catalysed by anthranilate synthase component I: FDP22_13765; anthranilate synthase component II: FDP22_13755. Alternatively: Chorismate + L-Glutamine <=> Anthranilate + Pyruvate + L-Glutamate (R00986, EC 4.1.3.27). Catalysed by anthranilate synthase component I: FDP22_13765; anthranilate synthase component II: FDP22_13755.
Step 2: Anthranilate <=> N-(5-Phospho-D-ribosyl)anthranilate. N-(5-Phospho-D-ribosyl)anthranilate + Diphosphate <=> Anthranilate + 5-Phospho-alpha-D-ribose 1-diphosphate (R01073, EC 2.4.2.18). Catalysed by anthranilate phosphoribosyltransferase: trpD (FDP22_13750).
Step 3: N-(5-Phospho-D-ribosyl)anthranilate <=> 1-(2-Carboxyphenylamino)-1-deoxy-D-ribulose 5-phosphate (R03509, EC 5.3.1.24). Catalysed by phosphoribosylanthranilate isomerase: FDP22_07125.
Step 4: 1-(2-Carboxyphenylamino)-1-deoxy-D-ribulose 5-phosphate <=> Indoleglycerol phosphate. 1-(2-Carboxyphenylamino)-1-deoxy-D-ribulose 5-phosphate <=> Indoleglycerol phosphate + CO2 + H2O (R03508, EC 4.1.1.48). Catalysed by indole-3-glycerol phosphate synthase: trpC (FDP22_13745).
Step 5: Indoleglycerol phosphate <=> L-Tryptophan. L-Serine + Indoleglycerol phosphate <=> L-Tryptophan + D-Glyceraldehyde 3-phosphate + H2O (R02722, EC 4.2.1.20). Catalysed by tryptophan synthase alpha chain: FDP22_07100; tryptophan synthase beta chain: trpB (FDP22_07110).

[Reaction sequence 4]
Step 1: 3-Methyl-2-oxobutanoic acid + Acetyl-CoA <=> alpha-Isopropylmalate. alpha-Isopropylmalate + CoA <=> Acetyl-CoA + 3-Methyl-2-oxobutanoic acid + H2O (R01213, EC 2.3.3.13). Catalysed by 2-isopropylmalate synthase: FDP22_02060, FDP22_13105.
Step 2: alpha-Isopropylmalate <=> (2R,3S)-3-Isopropylmalate. alpha-Isopropylmalate <=> 2-Isopropylmaleate + H2O (R03968, EC 4.2.1.33). Catalysed by 3-isopropylmalate/(R)-2-methylmalate dehydratase large subunit: leuC (FDP22_08115); 3-isopropylmalate/(R)-2-methylmalate dehydratase small subunit: leuD (FDP22_08125). Then: (2R,3S)-3-Isopropylmalate <=> 2-Isopropylmaleate + H2O (R04001, EC 4.2.1.33). Catalysed by 3-isopropylmalate/(R)-2-methylmalate dehydratase large subunit: leuC; 3-isopropylmalate/(R)-2-methylmalate dehydratase small subunit: leuD.
Step 3: (2R,3S)-3-Isopropylmalate => 4-Methyl-2-oxopentanoate. (2R,3S)-3-Isopropylmalate + NAD+ <=> (2S)-2-Isopropyl-3-oxosuccinate + NADH + H+ (R04426, EC 1.1.1.85). Catalysed by 3-isopropylmalate dehydrogenase: leuB (FDP22_08135). Then: 4-Methyl-2-oxopentanoate + CO2 <=> (2S)-2-Isopropyl-3-oxosuccinate (R01652). Non-enzymatic.

[Reaction sequence 5]
Step 1: D-Glucose 1-phosphate <=> dTDP-glucose. dTTP + D-Glucose 1-phosphate <=> Diphosphate + dTDP-glucose (R02328, EC 2.7.7.24). Catalysed by glucose-1-phosphate thymidylyltransferase: rfbA (FDP22_04685).
Step 2: dTDP-glucose <=> dTDP-4-oxo-6-deoxy-D-glucose. dTDP-glucose <=> dTDP-4-oxo-6-deoxy-D-glucose + H2O (R06513, EC 4.2.1.46). Catalysed by dTDP-glucose 4,6-dehydratase: rfbB (FDP22_04690).
Step 3: dTDP-4-oxo-6-deoxy-D-glucose <=> dTDP-4-dehydro-beta-L-rhamnose (R06514, EC 5.1.3.13). Catalysed by dTDP-4-dehydrorhamnose 3,5-epimerase: rfbC (FDP22_05145), FDP22_22800.
Step 4: dTDP-4-dehydro-beta-L-rhamnose <=> dTDP-L-rhamnose. dTDP-L-rhamnose + NADP+ <=> dTDP-4-dehydro-beta-L-rhamnose + NADPH + H+ (R02777, EC 1.1.1.133). Catalysed by dTDP-4-dehydrorhamnose reductase: rfbD (FDP22_05140).

[Reaction sequence 6]
Step 1: L-Serine <=> O-Acetyl-L-serine. L-Serine + Acetyl-CoA <=> O-Acetyl-L-serine + CoA (R00586, EC 2.3.1.30). Catalysed by serine O-acetyltransferase: cysE (FDP22_11815), FDP22_22860.
Step 2: O-Acetyl-L-serine + Hydrogen sulfide <=> L-Cysteine. O-Acetyl-L-serine + Hydrogen sulfide <=> L-Cysteine + Acetate (R00897, EC 2.5.1.47). Catalysed by cysteine synthase: FDP22_00205, cysK (FDP22_07295).

[Reaction sequence 7 (genes listed for only part of it)]
Step 1: Dimethylallyl diphosphate + Isopentenyl diphosphate <=> Geranyl diphosphate. Dimethylallyl diphosphate + Isopentenyl diphosphate <=> Diphosphate + Geranyl diphosphate (R01658, EC 2.5.1.1). Catalysed by farnesyl diphosphate synthase: FDP22_04635.
Step 2: Geranyl diphosphate + Isopentenyl diphosphate <=> trans,trans-Farnesyl diphosphate. Geranyl diphosphate + Isopentenyl diphosphate <=> Diphosphate + trans,trans-Farnesyl diphosphate (R02003, EC 2.5.1.10). Catalysed by farnesyl diphosphate synthase: FDP22_04635.
Step 3: trans,trans-Farnesyl diphosphate + Isopentenyl diphosphate <=> Geranylgeranyl diphosphate. Reaction R02061. No gene is listed for this step.

[Reaction sequence 8 (genes listed for only part of it)]
Step 1: D-Ribulose 1,5-bisphosphate <=> 2-Phosphoglycolate + 3-Phospho-D-glycerate. D-Ribulose 1,5-bisphosphate + Oxygen <=> 3-Phospho-D-glycerate + 2-Phosphoglycolate (R03140, EC 4.1.1.39). Catalysed by ribulose-bisphosphate carboxylase large chain: FDP22_13905; ribulose-bisphosphate carboxylase small chain: FDP22_13900.
Step 2: 2-Phosphoglycolate <=> Glycolate. 2-Phosphoglycolate + H2O <=> Glycolate + Orthophosphate (R01334, EC 3.1.3.18). Catalysed by phosphoglycolate phosphatase: FDP22_00125, FDP22_01560, FDP22_10845, FDP22_14090.
Step 3: Glycolate + Oxygen <=> Glyoxylate + Hydrogen peroxide (R00475, EC 1.1.3.15). Catalysed by glycolate dehydrogenase FAD-linked subunit: FDP22_02830; glycolate dehydrogenase FAD-binding subunit: FDP22_02825; glycolate dehydrogenase iron-sulfur subunit: glcF (FDP22_02820).
Step 4: Hydrogen peroxide <=> Oxygen. 2 Hydrogen peroxide <=> Oxygen + 2 H2O (R00009, EC 1.11.1.6). Catalysed by catalase: FDP22_00480, FDP22_14590.
Step 5: From the product of step 3: Glyoxylate + L-Glutamate <=> 2-Oxoglutarate + Glycine. Glycine + 2-Oxoglutarate <=> Glyoxylate + L-Glutamate (R00372, EC 2.6.1.44). Catalysed by alanine-glyoxylate transaminase / serine-glyoxylate transaminase / serine-pyruvate transaminase: FDP22_06380.
* Alternative to step 5: Glyoxylate => Glycine. L-Alanine + Glyoxylate <=> Pyruvate + Glycine (R00369, EC 2.6.1.44). Catalysed by alanine-glyoxylate transaminase / serine-glyoxylate transaminase / serine-pyruvate transaminase: FDP22_06380.
Step 6: Glycine <=> L-Serine. 5,10-Methylenetetrahydrofolate + Glycine + H2O <=> Tetrahydrofolate + L-Serine (R00945, EC 2.1.2.1). Catalysed by glycine hydroxymethyltransferase: FDP22_02140, FDP22_10745.
Step 7: L-Serine + Glyoxylate <=> Hydroxypyruvate + Glycine (R00588, EC 2.6.1.45). Catalysed by alanine-glyoxylate transaminase / serine-glyoxylate transaminase / serine-pyruvate transaminase: FDP22_06380.
Step 8: Hydroxypyruvate <=> D-Glycerate. D-Glycerate + NAD+ <=> Hydroxypyruvate + NADH + H+ (R01388, EC 1.1.1.26, 1.1.1.81). Catalysed by glyoxylate reductase: FDP22_07280; glyoxylate/hydroxypyruvate reductase: FDP22_02090, FDP22_07945, FDP22_17030, FDP22_22115. Alternatively: D-Glycerate + NADP+ <=> Hydroxypyruvate + NADPH + H+ (R01392, EC 1.1.1.79, 1.1.1.81). Catalysed by glyoxylate/hydroxypyruvate reductase: FDP22_02090, FDP22_07945, FDP22_17030, FDP22_22115.
Step 9: D-Glycerate <=> 3-Phospho-D-glycerate. Reaction R01514. No gene is listed for this step.
Step 10: From the product of step 7: Glycine <=> Ammonia. Glycine + Tetrahydrofolate + NAD+ <=> 5,10-Methylenetetrahydrofolate + Ammonia + CO2 + NADH + H+ (R01221, EC 1.4.1.27). Catalysed by dihydrolipoyl dehydrogenase: lpdA (FDP22_03590), lpdA (FDP22_13030); glycine cleavage system H protein: FDP22_04380.

[Reaction sequence 9 (genes listed for only part of it)]
Step 1: 5-Phospho-alpha-D-ribose 1-diphosphate <=> 1-(5-Phospho-D-ribosyl)-ATP. 1-(5-Phospho-D-ribosyl)-ATP + Diphosphate <=> ATP + 5-Phospho-alpha-D-ribose 1-diphosphate (R01071, EC 2.4.2.17). Catalysed by ATP phosphoribosyltransferase: FDP22_19900; ATP phosphoribosyltransferase regulatory subunit: FDP22_19905.
Step 2: 1-(5-Phospho-D-ribosyl)-ATP <=> Phosphoribosyl-AMP. 1-(5-Phospho-D-ribosyl)-ATP + H2O <=> Phosphoribosyl-AMP + Diphosphate (R04035, EC 3.6.1.31). Catalysed by phosphoribosyl-ATP pyrophosphohydrolase: FDP22_05750.
Step 3: Phosphoribosyl-AMP <=> 5-(5-Phospho-D-ribosylaminoformimino)-1-(5-phosphoribosyl)-imidazole-4-carboxamide. Phosphoribosyl-AMP + H2O <=> 5-(5-Phospho-D-ribosylaminoformimino)-1-(5-phosphoribosyl)-imidazole-4-carboxamide (R04037, EC 3.5.4.19). Catalysed by phosphoribosyl-AMP cyclohydrolase: hisI (FDP22_12945).
Step 4: 5-(5-Phospho-D-ribosylaminoformimino)-1-(5-phosphoribosyl)-imidazole-4-carboxamide <=> N-(5'-Phospho-D-1'-ribulosylformimino)-5-amino-1-(5''-phospho-D-ribosyl)-4-imidazolecarboxamide (R04640, EC 5.3.1.16). Catalysed by phosphoribosylformimino-5-aminoimidazole carboxamide ribotide isomerase: hisA (FDP22_05505).
Step 5: N-(5'-Phospho-D-1'-ribulosylformimino)-5-amino-1-(5''-phospho-D-ribosyl)-4-imidazolecarboxamide <=> D-erythro-1-(Imidazol-4-yl)glycerol 3-phosphate. N-(5'-Phospho-D-1'-ribulosylformimino)-5-amino-1-(5''-phospho-D-ribosyl)-4-imidazolecarboxamide + L-Glutamine <=> D-erythro-1-(Imidazol-4-yl)glycerol 3-phosphate + 1-(5'-Phosphoribosyl)-5-amino-4-imidazolecarboxamide + L-Glutamate (R04558, EC 4.3.2.10). Catalysed by imidazole glycerol-phosphate synthase subunit HisF: hisF (FDP22_05745); imidazole glycerol-phosphate synthase subunit HisH: hisH (FDP22_05530).
Step 6: D-erythro-1-(Imidazol-4-yl)glycerol 3-phosphate <=> 3-(Imidazol-4-yl)-2-oxopropyl phosphate. D-erythro-1-(Imidazol-4-yl)glycerol 3-phosphate <=> 3-(Imidazol-4-yl)-2-oxopropyl phosphate + H2O (R03457, EC 4.2.1.19). Catalysed by imidazoleglycerol-phosphate dehydratase: hisB (FDP22_05535).
Step 7: 3-(Imidazol-4-yl)-2-oxopropyl phosphate <=> L-Histidinol phosphate. L-Histidinol phosphate + 2-Oxoglutarate <=> 3-(Imidazol-4-yl)-2-oxopropyl phosphate + L-Glutamate (R03243, EC 2.6.1.9). Catalysed by histidinol-phosphate aminotransferase: FDP22_02230, FDP22_04610.
Step 8: L-Histidinol phosphate <=> L-Histidinol. Reaction R03013. No gene is listed for this step.
Step 9: L-Histidinol <=> L-Histidinal. L-Histidinol + NAD+ <=> L-Histidinal + NADH + H+ (R03012, EC 1.1.1.23). Catalysed by histidinol dehydrogenase: hisD (FDP22_08585), hisD (FDP22_18480).
Step 10: L-Histidinal <=> L-Histidine. L-Histidinal + H2O + NAD+ <=> L-Histidine + NADH + H+ (R01163, EC 1.1.1.23). Catalysed by histidinol dehydrogenase: hisD.

[Reaction sequence 10 (genes listed for only part of it)]
Step 1: GTP <=> 2,5-Diamino-6-(5-phospho-D-ribosylamino)pyrimidin-4(3H)-one. GTP + 4 H2O <=> Formate + 2,5-Diamino-6-(5-phospho-D-ribosylamino)pyrimidin-4(3H)-one + 2 Orthophosphate (R00425, EC 3.5.4.25). Catalysed by GTP cyclohydrolase II: ribA (FDP22_03180); 3,4-dihydroxy 2-butanone 4-phosphate synthase / GTP cyclohydrolase II: ribB (FDP22_10720).
Step 2: 2,5-Diamino-6-(5-phospho-D-ribosylamino)pyrimidin-4(3H)-one <=> 5-Amino-6-(5'-phosphoribosylamino)uracil. 2,5-Diamino-6-(5-phospho-D-ribosylamino)pyrimidin-4(3H)-one + H2O <=> 5-Amino-6-(5'-phosphoribosylamino)uracil + Ammonia (R03459, EC 3.5.4.26). Catalysed by diaminohydroxyphosphoribosylaminopyrimidine deaminase / 5-amino-6-(5-phosphoribosylamino)uracil reductase: ribD (FDP22_10735), FDP22_15315.
Step 3: 5-Amino-6-(5'-phosphoribosylamino)uracil <=> 5-Amino-6-(5'-phospho-D-ribitylamino)uracil. 5-Amino-6-(5'-phospho-D-ribitylamino)uracil + NADP+ <=> 5-Amino-6-(5'-phosphoribosylamino)uracil + NADPH + H+ (R03458, EC 1.1.1.193). Catalysed by diaminohydroxyphosphoribosylaminopyrimidine deaminase / 5-amino-6-(5-phosphoribosylamino)uracil reductase: ribD, FDP22_15315.
Step 4: 5-Amino-6-(5'-phospho-D-ribitylamino)uracil <=> 5-Amino-6-(1-D-ribitylamino)uracil. Reaction R07280. No gene is listed for this step.
Step 5: New starting compound: D-Ribulose 5-phosphate <=> L-3,4-Dihydroxybutan-2-one 4-phosphate. D-Ribulose 5-phosphate <=> L-3,4-Dihydroxybutan-2-one 4-phosphate + Formate (R07281, EC 4.1.99.12). Catalysed by 3,4-dihydroxy 2-butanone 4-phosphate synthase / GTP cyclohydrolase II: ribB.
Step 6: 5-Amino-6-(1-D-ribitylamino)uracil + L-3,4-Dihydroxybutan-2-one 4-phosphate <=> 6,7-Dimethyl-8-(D-ribityl)lumazine. 5-Amino-6-(1-D-ribitylamino)uracil + L-3,4-Dihydroxybutan-2-one 4-phosphate <=> 6,7-Dimethyl-8-(D-ribityl)lumazine + 2 H2O + Orthophosphate (R04457, EC 2.5.1.78). Catalysed by 6,7-dimethyl-8-ribityllumazine synthase: FDP22_10035, FDP22_10715.
Step 7: 6,7-Dimethyl-8-(D-ribityl)lumazine <=> Riboflavin. 2 6,7-Dimethyl-8-(D-ribityl)lumazine <=> Riboflavin + 5-Amino-6-(1-D-ribitylamino)uracil (R00066, EC 2.5.1.9). Catalysed by riboflavin synthase: FDP22_10725.
Step 8: Riboflavin <=> FMN. ATP + Riboflavin <=> ADP + FMN (R00549, EC 2.7.1.26). Catalysed by riboflavin kinase / FMN adenylyltransferase: FDP22_11090.
Step 9: FMN <=> FAD. ATP + FMN <=> Diphosphate + FAD (R00161, EC 2.7.7.2). Catalysed by riboflavin kinase / FMN adenylyltransferase: FDP22_11090.

[Reaction sequence 11 (genes listed for only part of it)]
Step 1: L-Glutamate <=> L-Glutamyl-tRNA(Glu). tRNA(Glu) + L-Glutamate + ATP <=> L-Glutamyl-tRNA(Glu) + Diphosphate + AMP (R05578, EC 6.1.1.17). Catalysed by glutamyl-tRNA synthetase: FDP22_13720, FDP22_15520.
Step 2: L-Glutamyl-tRNA(Glu) <=> (S)-4-Amino-5-oxopentanoate. Reaction R04109. No gene is listed for this step.
Step 3: (S)-4-Amino-5-oxopentanoate <=> 5-Aminolevulinate. Reaction R02272. No gene is listed for this step.
Step 4: 5-Aminolevulinate <=> Porphobilinogen. 2 5-Aminolevulinate <=> Porphobilinogen + 2 H2O (R00036, EC 4.2.1.24). Catalysed by porphobilinogen synthase: hemB (FDP22_14810).
Step 5: Porphobilinogen <=> Hydroxymethylbilane. 4 Porphobilinogen + H2O <=> Hydroxymethylbilane + 4 Ammonia (R00084, EC 2.5.1.61). Catalysed by hydroxymethylbilane synthase: hemC (FDP22_06475).
Step 6: Hydroxymethylbilane <=> Uroporphyrinogen III. Hydroxymethylbilane <=> Uroporphyrinogen III + H2O (R03165, EC 4.2.1.75). Catalysed by uroporphyrinogen-III synthase: FDP22_06480.
Step 7: Uroporphyrinogen III <=> Coproporphyrinogen III. Uroporphyrinogen III <=> Coproporphyrinogen III + 4 CO2 (R03197, EC 4.1.1.37). Catalysed by uroporphyrinogen decarboxylase: FDP22_06175.
Step 8: Coproporphyrinogen III <=> Protoporphyrinogen IX. Coproporphyrinogen III + Oxygen <=> Protoporphyrinogen IX + 2 CO2 + 2 H2O (R03220, EC 1.3.3.3). Catalysed by coproporphyrinogen III oxidase: hemF (FDP22_11360). Alternatively: Coproporphyrinogen III + 2 S-Adenosyl-L-methionine <=> Protoporphyrinogen IX + 2 CO2 + 2 L-Methionine + 2 5'-Deoxyadenosine (R06895, EC 1.3.98.3). Catalysed by oxygen-independent coproporphyrinogen III oxidase: hemN (FDP22_08085).
Step 9: Protoporphyrinogen IX => Protoporphyrin. Protoporphyrinogen IX + 3 Acceptor <=> Protoporphyrin + 3 Reduced acceptor (R12605, EC 1.3.99.-). Catalysed by protoporphyrinogen IX oxidase: hemJ (FDP22_05600), FDP22_13845.
Step 10: Protoporphyrin <=> Heme. Protoporphyrin + Fe2+ <=> Heme + 2 H+ (R00310, EC 4.98.1.1). Catalysed by protoporphyrin/coproporphyrin ferrochelatase: FDP22_09765.

[Reaction sequence 12 (genes listed for only part of it)]
Step 1: L-Aspartate <=> 4-Phospho-L-aspartate. ATP + L-Aspartate <=> ADP + 4-Phospho-L-aspartate (R00480, EC 2.7.2.4). Catalysed by aspartate kinase: FDP22_09340.
Step 2: 4-Phospho-L-aspartate <=> L-Aspartate 4-semialdehyde. L-Aspartate 4-semialdehyde + Orthophosphate + NADP+ <=> 4-Phospho-L-aspartate + NADPH + H+ (R02291, EC 1.2.1.11). Catalysed by aspartate-semialdehyde dehydrogenase: FDP22_08155.
Step 3: L-Aspartate 4-semialdehyde <=> (2S,4S)-4-Hydroxy-2,3,4,5-tetrahydrodipicolinate. L-Aspartate 4-semialdehyde + Pyruvate <=> (2S,4S)-4-Hydroxy-2,3,4,5-tetrahydrodipicolinate + H2O (R10147, EC 4.3.3.7). Catalysed by 4-hydroxy-tetrahydrodipicolinate synthase: FDP22_04795, FDP22_10025, FDP22_19325, FDP22_23940, FDP22_24315.
Step 4: (2S,4S)-4-Hydroxy-2,3,4,5-tetrahydrodipicolinate <=> 2,3,4,5-Tetrahydrodipicolinate. 2,3,4,5-Tetrahydrodipicolinate + NAD+ + H2O <=> (2S,4S)-4-Hydroxy-2,3,4,5-tetrahydrodipicolinate + NADH + H+ (R04198, EC 1.17.1.8). Catalysed by 4-hydroxy-tetrahydrodipicolinate reductase: FDP22_17640. Alternatively: 2,3,4,5-Tetrahydrodipicolinate + NADP+ + H2O <=> (2S,4S)-4-Hydroxy-2,3,4,5-tetrahydrodipicolinate + NADPH + H+ (R04199, EC 1.17.1.8). Catalysed by 4-hydroxy-tetrahydrodipicolinate reductase: FDP22_17640.
Step 5: 2,3,4,5-Tetrahydrodipicolinate <=> LL-2,6-Diaminoheptanedioate. Reaction R07613. No gene is listed for this step.
Step 6: LL-2,6-Diaminoheptanedioate <=> meso-2,6-Diaminoheptanedioate (R02735, EC 5.1.1.7). Catalysed by diaminopimelate epimerase: FDP22_15255.
Step 7: meso-2,6-Diaminoheptanedioate <=> L-Lysine. meso-2,6-Diaminoheptanedioate <=> L-Lysine + CO2 (R00451, EC 4.1.1.20). Catalysed by diaminopimelate decarboxylase: lysA (FDP22_10440).

[Reaction sequence 13 (genes listed for only part of it)]
Step 1: Phosphoenolpyruvate + D-Erythrose 4-phosphate <=> 2-Dehydro-3-deoxy-D-arabino-heptonate 7-phosphate. Phosphoenolpyruvate + D-Erythrose 4-phosphate + H2O <=> 2-Dehydro-3-deoxy-D-arabino-heptonate 7-phosphate + Orthophosphate (R01826, EC 2.5.1.54). Catalysed by 3-deoxy-7-phosphoheptulonate synthase: FDP22_02190.
Step 2: 2-Dehydro-3-deoxy-D-arabino-heptonate 7-phosphate <=> 3-Dehydroquinate. Reaction R03083. No gene is listed for this step.
Step 3: 3-Dehydroquinate <=> 3-Dehydroshikimate. 3-Dehydroquinate <=> 3-Dehydroshikimate + H2O (R03084, EC 4.2.1.10). Catalysed by 3-dehydroquinate dehydratase II: aroQ (FDP22_07470), aroQ (FDP22_22130).
Step 4: 3-Dehydroshikimate <=> Shikimate. Shikimate + NADP+ <=> 3-Dehydroshikimate + NADPH + H+ (R02413, EC 1.1.1.25). Catalysed by shikimate dehydrogenase: FDP22_05585.
Step 5: Shikimate <=> Shikimate 3-phosphate. ATP + Shikimate <=> ADP + Shikimate 3-phosphate (R02412, EC 2.7.1.71). Catalysed by shikimate kinase: FDP22_14640.
Step 6: Shikimate 3-phosphate <=> 5-O-(1-Carboxyvinyl)-3-phosphoshikimate. Phosphoenolpyruvate + Shikimate 3-phosphate <=> Orthophosphate + 5-O-(1-Carboxyvinyl)-3-phosphoshikimate (R03460, EC 2.5.1.19). Catalysed by 3-phosphoshikimate 1-carboxyvinyltransferase: aroA (FDP22_07150).
Step 7: 5-O-(1-Carboxyvinyl)-3-phosphoshikimate <=> Chorismate. 5-O-(1-Carboxyvinyl)-3-phosphoshikimate <=> Chorismate + Orthophosphate (R01714, EC 4.2.3.5). Catalysed by chorismate synthase: aroC (FDP22_10085).

[Reaction sequence 14 (genes listed for only part of it)]
Step 1: L-Glutamyl-tRNA(Glu) <=> (S)-4-Amino-5-oxopentanoate. Reaction R04109. No gene is listed for this step.
Step 2: (S)-4-Amino-5-oxopentanoate <=> 5-Aminolevulinate. Reaction R02272. No gene is listed for this step.
Step 3: 5-Aminolevulinate <=> Porphobilinogen. Reaction R00036 (hemB), as in step 4 of reaction sequence 11.
Step 4: Porphobilinogen <=> Hydroxymethylbilane. Reaction R00084 (hemC), as in step 5 of reaction sequence 11.

Name of this pathway: Biosynthesis of secondary metabolites - Paroceanicella profunda
KEGG pathway ppru01110
Class: Pathway map
